EintestinalisATCC50506 (maureencarey/paradigm): Oxidative Phosphorylation
Organism: an organism or community that the file does not name
10 reactions and 9 genes.
The model file names no subsystems; reactions are grouped by the subsystem or pathway that their identifiers have in BiGG, VMH, KEGG or MetaCyc, so a group may be only a fragment of its pathway.

1. Thioredoxin reductase (NADPH), EC 1.6.4.5, 1.8.1.9
   H+ + NADPH + Oxidized thioredoxin → NADP+ + Reduced thioredoxin  (cytoplasm)
   Genes: Eint_020890-t26_1-p1

2. Glycerol-3-phosphate dehydrogenase (menaquinone-8)
   Glycerol 3-phosphate + Menaquinone 8 → Dihydroxyacetone phosphate + Menaquinol 8  (cytoplasm)
   Genes: Eint_100820-t26_1-p1

3. Glycerol-3-phosphate dehydrogenase (ubiquinone-8)
   Glycerol 3-phosphate + Ubiquinone-8 → Dihydroxyacetone phosphate + Ubiquinol-8  (cytoplasm)
   Genes: Eint_100820-t26_1-p1

4. Calcium transport via ABC system, EC 3.6.3.8
   ATP [cytoplasm] + Calcium [extracellular] + H2O [cytoplasm] → ADP [cytoplasm] + Calcium [cytoplasm] + H+ [cytoplasm] + Phosphate [cytoplasm]
   Genes: Eint_020250-t26_1-p1 or Eint_091250-t26_1-p1

5. Glycerol-3-phosphate dehydrogenase (demethylmenaquinone-8), EC 1.1.99.5
   2-Demethylmenaquinone 8 + Glycerol 3-phosphate → 2-Demethylmenaquinol 8 + Dihydroxyacetone phosphate  (cytoplasm)
   Genes: Eint_100820-t26_1-p1

6. ATP synthase (four protons for one ATP), EC 3.6.3.14
   ADP [cytoplasm] + 4 H+ [extracellular] + Phosphate [cytoplasm] → ATP [cytoplasm] + H2O [cytoplasm] + 3 H+ [cytoplasm]
   Genes: (Eint_091820-t26_1-p1 and Eint_100060-t26_1-p1 and Eint_100980-t26_1-p1 and Eint_111170-t26_1-p1) or (Eint_091820-t26_1-p1 and Eint_100060-t26_1-p1 and Eint_100980-t26_1-p1) or (Eint_100060-t26_1-p1 and Eint_100980-t26_1-p1 and Eint_111170-t26_1-p1) or (Eint_100060-t26_1-p1 and Eint_100980-t26_1-p1) or (Eint_100980-t26_1-p1 and Eint_100980-t26_1-p1) or Eint_100980-t26_1-p1

7. Inorganic diphosphatase, EC 3.6.1.1
   H2O + Diphosphate → 2 Phosphate  (cytoplasm)
   Genes: Eint_100290-t26_1-p1

8. Inorganic pyrophosphatase, EC 3.6.1.1
   H2O + Diphosphate → 2 Phosphate  (cytoplasm)
   Genes: Eint_100290-t26_1-p1

9. QRr
   H+ + NADPH + Ubiquinone → NADP+ + Ubiquinol  (cytoplasm)

10. NADH2r, EC 1.6.5.3, 1.6.5.9, 1.6.5.8
   H+ + NADH + Ubiquinone → NAD+ + Ubiquinol  (cytoplasm)

Genes: Eint_020890-t26_1-p1, Eint_100820-t26_1-p1, Eint_020250-t26_1-p1, Eint_091250-t26_1-p1, Eint_091820-t26_1-p1, Eint_100060-t26_1-p1, Eint_100980-t26_1-p1, Eint_111170-t26_1-p1, Eint_100290-t26_1-p1